One subsystem of AGORA2 Escherichia coli KTE36, a genome-scale metabolic model of Escherichia coli KTE36, version 2.01: 13 reactions and 8 genes.

1. N-Acetyl-D-galactosaminyl-(N-acetylneuraminyl)-D-galactosyl-D-glucosylceramide Hydrolase
   N-Acetyl-D-galactosaminyl-1,4-beta-N-acetylneuraminyl-2,3-alpha-D- galactosyl-1,4-beta-D-glucosylceramide + Water ⇌ N-acetylneuraminate + GA2  (cytosol)
   Genes: WP_000871499.1

2. (N-Acetylneuraminyl)-D-galactosyl-D-glucosylceramide hydrolase
   beta-D-Galactosyl-1,4-beta-D-glucosylceramide + N-acetylneuraminate ⇌ alpha-N-acetylneuraminosyl-(2->3)-beta-D-galactosyl-(1->4)-beta-D-glucosylceramide(1-) + Water  (cytosol)
   Genes: WP_000871499.1

3. beta-D-Galactosyl-1,4-beta-D-glucosylceramide galactohydrolase
   beta-D-Galactosyl-1,4-beta-D-glucosylceramide + Water ⇌ D-Galactose + D-glucosyl-N-acylsphingosine  (cytosol)
   Genes: WG3_RS16110 or WP_016235505.1

4. beta-D-Galactosyl-1,4-beta-D-glucosylceramide galactohydrolase
   beta-D-Galactosyl-1,4-beta-D-glucosylceramide + Water ⇌ beta D-Galactose + D-glucosyl-N-acylsphingosine  (cytosol)
   Genes: WG3_RS16110 or WP_016235505.1

5. Phosphatidate Phosphatase, EC 3.1.3.4
   ceramide 1-phosphate(2-) + Water → N-acylsphingosine + hydrogenphosphate  (cytosol)
   Genes: WP_001298457.1

6. Sphingomyelin Synthase (Homo Sapiens)
   N-acylsphingosine + Phosphatidylcholine → diglyceride + sphingomyelin betaine  (cytosol)
   Genes: WP_000461640.1

7. Sphingomyelin Phosphodiesterase, EC 3.1.4.12
   Water + sphingomyelin betaine → choline phosphate(1-) + N-acylsphingosine + proton  (cytosol)
   Genes: WG3_RS24170

8. S-Adenosyl-L-Methionine:Phosphodimethylethanolamine N-Methyltransferase, EC 2.1.1.103
   Phosphodimethylethanolamine + S-Adenosyl-L-methionine ⇌ S-Adenosyl-L-homocysteine + choline phosphate(1-)  (cytosol)
   Genes: WP_000139082.1

9. S-Adenosyl-L-Methionine:Methylethanolamine Phosphate N-Methyltransferase, EC 2.1.1.103
   N-methylethanolaminium phosphate(1-) + S-Adenosyl-L-methionine ⇌ Phosphodimethylethanolamine + S-Adenosyl-L-homocysteine + 2 proton  (cytosol)
   Genes: WP_000139082.1

10. Phosphatidate Phosphatase, EC 3.1.3.4
   Water + sphingosine 1-phosphate(1-) → hydrogenphosphate + sphingosine(1+)  (cytosol)
   Genes: WP_001298457.1

11. Sialidase, Cytosol (Neu2)
   N-acetylneuraminosyl-D-galactosyl-N-acetyl-D-galactosaminyl-(N-acetylneuraminosyl)-D-galactosyl-D-glucosylceramide dianion + Water → N-acetylneuraminate + ganglioside GM1  (cytosol)
   Genes: WP_000871499.1

12. Serine C-Palmitoyltransferase, EC 2.3.1.50
   proton + Palmitoyl-CoA (n-C16:0CoA) + L-serine → (2S)-1-hydroxy-3-oxooctadecan-2-aminium + Carbon dioxide + Coenzyme A  (cytosol)
   Genes: WP_000184842.1

13. 3-Sn-Phosphatidate Phosphohydrolase Sphingolipid Metabolism, EC 3.1.3.4
   Water + (2S,3R)-2-azaniumyl-3-hydroxyoctadecyl phosphate → hydrogenphosphate + sphinganine(1+)  (cytosol)
   Genes: WP_001298457.1

Subsystem: Sphingolipid metabolism